Pathway: Taurine and hypotaurine metabolism - Mesomycoplasma hyopneumoniae 168-L
KEGG pathway mhyl00430
Organism: Mesomycoplasma hyopneumoniae 168-L (Prokaryotes > Bacteria > Mycoplasmatota > Mesomycoplasma)
Genes are placed on KEGG's reference pathway by orthology. The organism may not use every step.
Class: Metabolism > Metabolism of other amino acids

Phosphate acetyltransferase-acetate kinase pathway, acetyl-CoA => acetate (module M00579, complete in this genome):
Step 1: Acetyl-CoA <=> Acetyl phosphate. Acetyl-CoA + Orthophosphate <=> CoA + Acetyl phosphate (R00230, EC 2.3.1.8). Catalysed by phosphate acetyltransferase: MHP168L_516.
Step 2: Acetyl phosphate <=> Acetate. ATP + Acetate <=> ADP + Acetyl phosphate (R00315, EC 2.7.2.1). Catalysed by acetate kinase: MHP168L_515.

Modules complete in this genome:
  Phosphate acetyltransferase-acetate kinase pathway, acetyl-CoA => acetate (M00579)
